One subsystem of 1507806.50 (emmamglass/PATHGENN), a genome-scale metabolic model of Campylobacter fetus subsp. testudinum: 3 reactions and 2 genes.
The model file names no subsystems; reactions are grouped by the subsystem or pathway that their identifiers have in BiGG, VMH, KEGG or MetaCyc, so a group may be only a fragment of its pathway.
Identifiers like kpul:GXN76_02235 are KEGG genes, often of other species, which seem to stand in for this genome's matching genes.

1. S-Adenosyl-L-Methionine:Caffeoyl-Coa 3-O-Methyltransferase, EC 2.1.1.104
   5-Hydroxyferuloyl-CoA + S-Adenosyl-L-methionine ⇌ Sinapoyl-CoA + S-Adenosyl-homocysteine + H+  (cytosol)
   Genes: kpul:GXN76_02235

2. phenylacrylic acid decarboxylase, EC 4.1.1.-
   4-Coumarate + H+ → 4-Vinylphenol + CO2  (cytosol)
   Genes: camp:CFT03427_1614

3. rxn02415, EC 4.1.1.-
   Caffeate + H+ → 3,4-Dihydroxystyrene + CO2  (cytosol)
   Genes: camp:CFT03427_1614

Subsystem: Phenylpropanoid biosynthesis